Pentose and glucuronate interconversions in Escherichia coli O150:H5 (strain SE15)
Subsystem of Path2Models BMID000000142233, a genome-scale metabolic model of Escherichia coli O150:H5 (strain SE15). It holds 28 reactions and 42 genes.
The model assigns no subsystems; reactions are grouped by the KEGG pathway of their KEGG reaction, so a group may be only a fragment of its pathway. Arrows are two-way because the pipeline did not curate directions.

1. D-Ribulose-5-phosphate 3-epimerase, EC 5.1.3.1
   D-xylulose 5-phosphate(2-) ⇌ D-ribulose 5-phosphate(2-)  (intracellular)
   Genes: ECSF_3207 or MetaCyc_GIA0_3277_MONOMER or MetaCyc_GIA0_4336_MONOMER

2. ATP:D-ribulose 5-phosphotransferase, EC 2.7.1.16, 2.7.1.47
   H(+) + D-ribulose 5-phosphate(2-) + ADP ⇌ ATP + D-Ribulose  (intracellular)
   Genes: ECSF_0068

3. 3-dehydro-L-gulonate-6-phosphate carboxy-lyase, EC 4.1.1.85
   H(+) + 3-dehydro-L-gulonate 6-phosphate ⇌ L-xylulose 5-phosphate(2-) + CO(2)  (intracellular)
   Genes: ECSF_3417 or ECSF_4082

4. L-ribulose-5-phosphate 3-epimerase, EC 5.-.-.-, 5.1.3.1, 5.1.3.22
   L-xylulose 5-phosphate(2-) ⇌ L-ribulose 5-phosphate(2-)  (intracellular)
   Genes: ECSF_3418 or ECSF_4083 or MetaCyc_GIA0_3489_MONOMER or MetaCyc_GIA0_4185_MONOMER

5. ATP:L-ribulose 5-phosphotransferase, EC 2.7.1.16
   H(+) + ADP + L-ribulose 5-phosphate(2-) ⇌ L-Ribulose + ATP  (intracellular)
   Genes: ECSF_0068

6. L-Arabinose aldose-ketose-isomerase, EC 5.3.1.4
   L-arabinopyranose ⇌ L-Ribulose  (intracellular)
   Genes: ECSF_0067

7. L-ribulose-5-phosphate 4-epimerase, EC 5.1.3.4
   D-xylulose 5-phosphate(2-) ⇌ L-ribulose 5-phosphate(2-)  (intracellular)
   Genes: ECSF_0066 or ECSF_3419 or ECSF_4084 or MetaCyc_GIA0_66_MONOMER or MetaCyc_GIA0_3490_MONOMER or MetaCyc_GIA0_4186_MONOMER

8. ATP:L-xylulose 5-phosphotransferase, EC 2.7.1.53
   H(+) + L-xylulose 5-phosphate(2-) + ADP ⇌ ATP + L-Xylulose  (intracellular)
   Genes: ECSF_3416

9. ATP:L-xylulose 1-phosphotransferase, EC 2.7.1.5
   ATP + L-Xylulose ⇌ ADP + L-Xylulose 1-phosphate  (intracellular)
   Genes: ECSF_3765

10. L-xylulose 1-phosphate glycolaldehyde-lyase (glycerone-phosphate-forming), EC 4.1.2.19
   H(+) + glycolaldehyde + glycerone phosphate ⇌ L-Xylulose 1-phosphate  (intracellular)
   Genes: ECSF_3763

11. ATP:3-dehydro-L-gulonate 6-phosphotransferase, EC 2.7.1.53
   H(+) + 3-dehydro-L-gulonate 6-phosphate + ADP ⇌ ATP + 3-dehydro-L-gulonate  (intracellular)
   Genes: ECSF_3416

12. 3-Dehydro-L-gulonate:NAD+ 2-oxidoreductase, EC 1.1.1.130
   H(+) + NADH(2-) + 2,3-diketogulonate ⇌ 3-dehydro-L-gulonate + NAD(+)  (intracellular)
   Genes: ECSF_3410

13. 3-Dehydro-L-gulonate:NADP+ 2-oxidoreductase, EC 1.1.1.130
   H(+) + NADPH + 2,3-diketogulonate ⇌ NADP(+) + 3-dehydro-L-gulonate  (intracellular)
   Genes: ECSF_3410

14. L-Arabitol:NADP+ 1-oxidoreductase, EC 1.1.1.21
   H(+) + L-arabinopyranose + NADPH ⇌ NADP(+) + L-arabinitol  (intracellular)
   Genes: MetaCyc_GIA0_1672_MONOMER

15. UDP-glucose:NAD+ 6-oxidoreductase, EC 1.1.1.22
   H2O + UDP-D-glucose(2-) + 2 NAD(+) ⇌ 3 H(+) + 2 NADH(2-) + UDP-alpha-D-glucuronate(3-)  (intracellular)
   Genes: ECSF_1918 or MetaCyc_GIA0_1956_MONOMER

16. D-Mannonate:NAD+ 5-oxidoreductase, EC 1.1.1.57
   H(+) + NADH(2-) + D-fructuronate ⇌ D-mannonate + NAD(+)  (intracellular)
   Genes: ECSF_4264

17. D-mannonate hydro-lyase, EC 4.2.1.8
   H2O + 2-dehydro-3-deoxy-D-gluconate ⇌ D-mannonate  (intracellular)
   Genes: ECSF_4263 or MetaCyc_GIA0_2995_MONOMER or MetaCyc_GIA0_4366_MONOMER

18. D-Altronate:NAD+ 3-oxidoreductase, EC 1.1.1.57, 1.1.1.58
   H(+) + NADH(2-) + D-Tagaturonate ⇌ D-altronate + NAD(+)  (intracellular)
   Genes: ECSF_1419

19. D-altronate hydro-lyase (2-dehydro-3-deoxy-D-gluconate-forming), EC 4.2.1.7
   H2O + 2-dehydro-3-deoxy-D-gluconate ⇌ D-altronate  (intracellular)
   Genes: ECSF_0649 or ECSF_2934 or MetaCyc_GIA0_2995_MONOMER

20. 2-Dehydro-3-deoxy-D-gluconate:NAD+ 5-oxidoreductase, EC 1.1.1.125, 1.1.1.127
   H(+) + NADH(2-) + 3-deoxy-D-glycero-hexo-2,5-diulosonate ⇌ 2-dehydro-3-deoxy-D-gluconate + NAD(+)  (intracellular)
   Genes: ECSF_2657

21. beta-D-glucuronoside glucuronosohydrolase, EC 3.2.1.31
   acceptor beta-D-glucuronoside + H2O ⇌ D-glucopyranuronate + a primary alcohol  (intracellular)
   Genes: ECSF_1478

22. D-glucuronate aldose-ketose-isomerase, EC 5.3.1.12
   D-glucopyranuronate ⇌ D-fructuronate  (intracellular)
   Genes: ECSF_2935

23. ATP:D-xylulose 5-phosphotransferase, EC 2.7.1.17
   H(+) + D-xylulose 5-phosphate(2-) + ADP ⇌ ATP + D-Xylulose  (intracellular)
   Genes: ECSF_3399

24. D-xylose aldose-ketose-isomerase, EC 5.3.1.5
   D-xylose ⇌ D-Xylulose  (intracellular)
   Genes: ECSF_3400

25. UTP:alpha-D-glucose-1-phosphate uridylyltransferase, EC 2.7.7.9
   H(+) + diphosphate(3-) + UDP-D-glucose(2-) ⇌ H(+) + UTP (3-) + alpha-D-glucose 1-phosphate(2-)  (intracellular)
   Genes: ECSF_1217 or ECSF_1931 or MetaCyc_GIA0_1245_MONOMER

26. D-Galacturonate aldose-ketose-isomerase, EC 5.3.1.12
   D-Tagaturonate ⇌ alpha-D-galacturonate  (intracellular)
   Genes: ECSF_2935

27. Pectin pectylhydrolase, EC 3.1.1.11
   H2O + a pectin ⇌ methanol + Pectate  (intracellular)
   Genes: ECSF_0698

28. 5-Dehydro-4-deoxy-D-glucuronate ketol-isomerase, EC 5.3.1.17
   5-dehydro-4-deoxy-D-glucuronate ⇌ 3-deoxy-D-glycero-hexo-2,5-diulosonate  (intracellular)
   Genes: ECSF_2658 or MetaCyc_GIA0_2716_MONOMER

Genes: ECSF_3207, MetaCyc_GIA0_3277_MONOMER, MetaCyc_GIA0_4336_MONOMER, ECSF_3417, ECSF_4082, ECSF_3416, ECSF_1478, ECSF_0067, ECSF_0068, ECSF_0066, ECSF_3419, ECSF_4084, MetaCyc_GIA0_66_MONOMER, MetaCyc_GIA0_3490_MONOMER, MetaCyc_GIA0_4186_MONOMER, ECSF_3418, ECSF_4083, MetaCyc_GIA0_3489_MONOMER, MetaCyc_GIA0_4185_MONOMER, ECSF_3399, ECSF_3400, ECSF_1217, ECSF_1931, MetaCyc_GIA0_1245_MONOMER, ECSF_1918, MetaCyc_GIA0_1956_MONOMER, ECSF_2935, ECSF_4264, ECSF_4263, MetaCyc_GIA0_2995_MONOMER, MetaCyc_GIA0_4366_MONOMER, ECSF_0649, ECSF_2934, ECSF_1419, ECSF_3410, ECSF_0698, ECSF_2658, MetaCyc_GIA0_2716_MONOMER, ECSF_2657, ECSF_3765, ECSF_3763, MetaCyc_GIA0_1672_MONOMER